# Metabolic pathways - Bradyrhizobium dasycarpae (part 1 of 3)
KEGG pathway bdy01100
Organism: Bradyrhizobium dasycarpae (Prokaryotes > Bacteria > Alphaproteobacteria > Bradyrhizobium)
Projected from a reference pathway through KEGG orthologs, so not all of it need apply to this organism.
Only part of this genome's gene assignments is listed here.
Class: Pathway map

## De novo purine biosynthesis, PRPP + glutamine => IMP (module M00048, complete in this genome)
Step 1: 5-Phospho-alpha-D-ribose 1-diphosphate + L-Glutamine <=> 5-Phosphoribosylamine. 5-Phosphoribosylamine + Diphosphate + L-Glutamate <=> L-Glutamine + 5-Phospho-alpha-D-ribose 1-diphosphate + H2O (R01072, EC 2.4.2.14). Catalysed by amidophosphoribosyltransferase: purF (ACETMP_04275).
Step 2: 5-Phosphoribosylamine <=> 5'-Phosphoribosylglycinamide. Reaction R04144.
Step 3: 5'-Phosphoribosylglycinamide <=> 5'-Phosphoribosyl-N-formylglycinamide. Reaction R04325 or R06974.
Step 4: 5'-Phosphoribosyl-N-formylglycinamide <=> 2-(Formamido)-N1-(5'-phosphoribosyl)acetamidine. ATP + 5'-Phosphoribosyl-N-formylglycinamide + L-Glutamine + H2O <=> ADP + Orthophosphate + 2-(Formamido)-N1-(5'-phosphoribosyl)acetamidine + L-Glutamate (R04463, EC 6.3.5.3). Catalysed by phosphoribosylformylglycinamidine synthase subunit PurS: purS (ACETMP_01490); phosphoribosylformylglycinamidine synthase subunit PurQ / glutaminase: purQ (ACETMP_01500); phosphoribosylformylglycinamidine synthase subunit PurL: purL (ACETMP_01535).
Step 5: 2-(Formamido)-N1-(5'-phosphoribosyl)acetamidine <=> Aminoimidazole ribotide. ATP + 2-(Formamido)-N1-(5'-phosphoribosyl)acetamidine <=> ADP + Orthophosphate + Aminoimidazole ribotide (R04208, EC 6.3.3.1). Catalysed by phosphoribosylformylglycinamidine cyclo-ligase: purM (ACETMP_04610).
Step 6: Aminoimidazole ribotide <=> 5-Carboxyamino-1-(5-phospho-D-ribosyl)imidazole. Reaction R07404.
Step 7: 5-Carboxyamino-1-(5-phospho-D-ribosyl)imidazole <=> 1-(5-Phospho-D-ribosyl)-5-amino-4-imidazolecarboxylate. Reaction R07405.
Step 8: 1-(5-Phospho-D-ribosyl)-5-amino-4-imidazolecarboxylate <=> 1-(5'-Phosphoribosyl)-5-amino-4-(N-succinocarboxamide)-imidazole. Reaction R04591.
Step 9: 1-(5'-Phosphoribosyl)-5-amino-4-(N-succinocarboxamide)-imidazole <=> 1-(5'-Phosphoribosyl)-5-amino-4-imidazolecarboxamide. 1-(5'-Phosphoribosyl)-5-amino-4-(N-succinocarboxamide)-imidazole <=> Fumarate + 1-(5'-Phosphoribosyl)-5-amino-4-imidazolecarboxamide (R04559, EC 4.3.2.2). Catalysed by adenylosuccinate lyase: purB (ACETMP_01645).
Step 10: 1-(5'-Phosphoribosyl)-5-amino-4-imidazolecarboxamide <=> 1-(5'-Phosphoribosyl)-5-formamido-4-imidazolecarboxamide. 10-Formyltetrahydrofolate + 1-(5'-Phosphoribosyl)-5-amino-4-imidazolecarboxamide <=> Tetrahydrofolate + 1-(5'-Phosphoribosyl)-5-formamido-4-imidazolecarboxamide (R04560, EC 2.1.2.3). Catalysed by phosphoribosylaminoimidazolecarboxamide formyltransferase / IMP cyclohydrolase: purH (ACETMP_23465).
Step 11: 1-(5'-Phosphoribosyl)-5-formamido-4-imidazolecarboxamide <=> IMP. IMP + H2O <=> 1-(5'-Phosphoribosyl)-5-formamido-4-imidazolecarboxamide (R01127, EC 3.5.4.10). Catalysed by phosphoribosylaminoimidazolecarboxamide formyltransferase / IMP cyclohydrolase: purH.

## Arginine biosynthesis, ornithine => arginine (module M00844, complete in this genome)
Step 1: Carbamoyl phosphate + L-Ornithine <=> L-Citrulline. Carbamoyl phosphate + L-Ornithine <=> Orthophosphate + L-Citrulline (R01398, EC 2.1.3.3). Catalysed by ornithine carbamoyltransferase: argF (ACETMP_25890).
Step 2: L-Citrulline + L-Aspartate <=> N-(L-Arginino)succinate. ATP + L-Citrulline + L-Aspartate <=> AMP + Diphosphate + N-(L-Arginino)succinate (R01954, EC 6.3.4.5). Catalysed by argininosuccinate synthase: argG (ACETMP_23160).
Step 3: N-(L-Arginino)succinate <=> L-Arginine + Fumarate. N-(L-Arginino)succinate <=> Fumarate + L-Arginine (R01086, EC 4.3.2.1). Catalysed by argininosuccinate lyase: argH (ACETMP_19435).

## UDP-GlcNAc biosynthesis, prokaryotes, Fru-6P => UDP-GlcNAc (module M00909, complete in this genome)
Step 1: D-Fructose 6-phosphate <=> D-Glucosamine 6-phosphate. L-Glutamine + D-Fructose 6-phosphate <=> L-Glutamate + D-Glucosamine 6-phosphate (R00768, EC 2.6.1.16). Catalysed by glutamine---fructose-6-phosphate transaminase (isomerizing): glmS (ACETMP_07040).
Step 2: D-Glucosamine 6-phosphate <=> alpha-D-Glucosamine 1-phosphate. Reaction R02060.
Step 3: alpha-D-Glucosamine 1-phosphate <=> N-Acetyl-alpha-D-glucosamine 1-phosphate. Acetyl-CoA + alpha-D-Glucosamine 1-phosphate <=> CoA + N-Acetyl-alpha-D-glucosamine 1-phosphate (R05332, EC 2.3.1.157). Catalysed by bifunctional UDP-N-acetylglucosamine pyrophosphorylase / glucosamine-1-phosphate N-acetyltransferase: glmU (ACETMP_07050).
Step 4: N-Acetyl-alpha-D-glucosamine 1-phosphate <=> UDP-N-acetyl-alpha-D-glucosamine. UTP + N-Acetyl-alpha-D-glucosamine 1-phosphate <=> Diphosphate + UDP-N-acetyl-alpha-D-glucosamine (R00416, EC 2.7.7.23). Catalysed by bifunctional UDP-N-acetylglucosamine pyrophosphorylase / glucosamine-1-phosphate N-acetyltransferase: glmU.

## Adenine ribonucleotide biosynthesis, IMP => ADP,ATP (module M00049, complete in this genome)
Step 1: IMP <=> N6-(1,2-Dicarboxyethyl)-AMP. Reaction R01135.
Step 2: N6-(1,2-Dicarboxyethyl)-AMP <=> AMP. N6-(1,2-Dicarboxyethyl)-AMP <=> Fumarate + AMP (R01083, EC 4.3.2.2). Catalysed by adenylosuccinate lyase: purB.
Step 3: AMP => ADP. Reaction R00127 or R00333.
Step 4: ADP <=> ATP. ATP + NDP <=> ADP + Nucleoside triphosphate (R00331, EC 2.7.4.6). Catalysed by nucleoside-diphosphate kinase: ndk (ACETMP_04540).

## Proline degradation, proline => glutamate (module M00970, complete in this genome)
Step 1: L-Proline <=> (S)-1-Pyrroline-5-carboxylate. L-Proline + Quinone <=> (S)-1-Pyrroline-5-carboxylate + Hydroquinone (R01253, EC 1.5.5.2). Catalysed by RHH-type transcriptional regulator, proline utilization regulon repressor / proline dehydrogenase / delta 1-pyrroline-5-carboxylate dehydrogenase: putA (ACETMP_17185).
Step 2: (S)-1-Pyrroline-5-carboxylate <=> L-Glutamate 5-semialdehyde. L-Glutamate 5-semialdehyde <=> (S)-1-Pyrroline-5-carboxylate + H2O (R03314). Non-enzymatic.
Step 3: L-Glutamate 5-semialdehyde <=> L-Glutamate. L-Glutamate 5-semialdehyde + NADP+ + H2O <=> L-Glutamate + NADPH + H+ (R13148, EC 1.2.1.88). Catalysed by RHH-type transcriptional regulator, proline utilization regulon repressor / proline dehydrogenase / delta 1-pyrroline-5-carboxylate dehydrogenase: putA.

## Cobalamin biosynthesis, cobyrinate a,c-diamide => cobalamin (module M00122, partly present)
Step 1: Cob(II)yrinate a,c diamide <=> Adenosyl cobyrinate a,c diamide. 2 ATP + 2 Cob(II)yrinate a,c diamide + [Reduced NADPH---hemoprotein reductase] <=> 2 Triphosphate + 2 Adenosyl cobyrinate a,c diamide + [Oxidized NADPH---hemoprotein reductase] (R12184, EC 2.5.1.17). Catalysed by cob(I)alamin adenosyltransferase: cobO (ACETMP_11645).
Step 2: Adenosyl cobyrinate a,c diamide <=> Adenosyl cobyrinate hexaamide. Reaction R05225.
Step 3: Adenosyl cobyrinate hexaamide <=> Adenosyl cobinamide. ATP + Adenosyl cobyrinate hexaamide + (R)-1-Aminopropan-2-ol <=> ADP + Orthophosphate + Adenosyl cobinamide (R07302, EC 6.3.1.10). Catalysed by cobalamin biosynthesis protein CobC: cobD (ACETMP_11655).
Step 4: Adenosyl cobinamide <=> Adenosyl cobinamide phosphate. Adenosyl cobinamide + ATP <=> Adenosyl cobinamide phosphate + ADP (R05221, EC 2.7.1.156). Catalysed by adenosylcobinamide kinase / adenosylcobinamide-phosphate guanylyltransferase: cobU (ACETMP_11665). Alternatively: Adenosyl cobinamide + GTP <=> Adenosyl cobinamide phosphate + GDP (R06558, EC 2.7.1.156). Catalysed by adenosylcobinamide kinase / adenosylcobinamide-phosphate guanylyltransferase: cobU.
Alternative to steps 3-4: Adenosyl cobyrinate hexaamide <=> Adenosyl cobinamide phosphate. Adenosyl cobyrinate hexaamide + D-1-Aminopropan-2-ol O-phosphate + ATP <=> Adenosyl cobinamide phosphate + ADP + Orthophosphate (R06529, EC 6.3.1.10). Catalysed by cobalamin biosynthesis protein CobC: cobD.
Step 5: Adenosyl cobinamide phosphate <=> Adenosine-GDP-cobinamide. Adenosyl cobinamide phosphate + GTP <=> Adenosine-GDP-cobinamide + Diphosphate (R05222, EC 2.7.7.62). Catalysed by adenosylcobinamide kinase / adenosylcobinamide-phosphate guanylyltransferase: cobU.
Step 6: New starting compound: Dimethylbenzimidazole <=> N1-(5-Phospho-alpha-D-ribosyl)-5,6-dimethylbenzimidazole. Reaction R04148.
Step 7: N1-(5-Phospho-alpha-D-ribosyl)-5,6-dimethylbenzimidazole <=> alpha-Ribazole. N1-(5-Phospho-alpha-D-ribosyl)-5,6-dimethylbenzimidazole + H2O <=> alpha-Ribazole + Orthophosphate (R04594, EC 3.1.3.73). Catalysed by alpha-ribazole phosphatase: ACETMP_11560.
Step 8: Adenosine-GDP-cobinamide + alpha-Ribazole <=> Cobamide coenzyme. Reaction R05223.

## Ornithine-ammonia cycle (module M00978, partly present)
Step 1: Ammonia <=> L-Glutamine. ATP + L-Glutamate + Ammonia <=> ADP + Orthophosphate + L-Glutamine (R00253, EC 6.3.1.2). Catalysed by glutamine synthetase: glnA (ACETMP_08380).
Step 2: L-Glutamine <=> Carbamoyl phosphate. 2 ATP + L-Glutamine + HCO3- + H2O <=> 2 ADP + Orthophosphate + L-Glutamate + Carbamoyl phosphate (R00575, EC 6.3.5.5). Catalysed by carbamoyl-phosphate synthase large subunit: carB (ACETMP_17655); carbamoyl-phosphate synthase small subunit: carA (ACETMP_17625).
Step 3: Carbamoyl phosphate <=> L-Citrulline. Reaction R01398 (argF), as in step 1 of module M00844.
Step 4: L-Citrulline <=> N-(L-Arginino)succinate. Reaction R01954 (argG), as in step 2 of module M00844.
Step 5: N-(L-Arginino)succinate <=> L-Arginine. Reaction R01086 (argH), as in step 3 of module M00844.
Step 6: L-Arginine <=> CO2 + Ammonia. Reaction R13308.

## Deoxyribonucleotide biosynthesis, ADP/GDP/CDP/UDP => dATP/dGTP/dCTP/dUTP (module M00053, partly present)
Step 1: ADP <=> dADP. Reaction R02017.
Step 2: dADP <=> dATP. ATP + dADP <=> ADP + dATP (R01137, EC 2.7.4.6). Catalysed by nucleoside-diphosphate kinase: ndk.
Step 3: New starting compound: GDP <=> dGDP. Reaction R02019.
Step 4: dGDP <=> dGTP. ATP + dGDP <=> ADP + dGTP (R01857, EC 2.7.4.6). Catalysed by nucleoside-diphosphate kinase: ndk.
Step 5: New starting compound: CDP <=> dCDP. Reaction R02024.
Step 6: dCDP <=> dCTP. ATP + dCDP <=> ADP + dCTP (R02326, EC 2.7.4.6). Catalysed by nucleoside-diphosphate kinase: ndk.
Step 7: New starting compound: UDP <=> dUDP. Reaction R02018.
Step 8: dUDP <=> dUTP. ATP + dUDP <=> ADP + dUTP (R02331, EC 2.7.4.6). Catalysed by nucleoside-diphosphate kinase: ndk.

## Tyrosine degradation, tyrosine => homogentisate (module M00044, partly present)
Step 1: L-Tyrosine <=> 3-(4-Hydroxyphenyl)pyruvate. L-Tyrosine + 2-Oxoglutarate <=> 3-(4-Hydroxyphenyl)pyruvate + L-Glutamate (R00734, EC 2.6.1.9). Catalysed by histidinol-phosphate aminotransferase: hisC (ACETMP_19355).
Step 2: 3-(4-Hydroxyphenyl)pyruvate <=> Homogentisate. Reaction R02521.
Step 3: Homogentisate <=> 4-Maleylacetoacetate. Homogentisate + Oxygen <=> 4-Maleylacetoacetate (R02519, EC 1.13.11.5). Catalysed by homogentisate 1,2-dioxygenase: hmgA (ACETMP_21235).
Step 4: 4-Maleylacetoacetate <=> 4-Fumarylacetoacetate (R03181, EC 5.2.1.2). Catalysed by maleylacetoacetate isomerase: maiA (ACETMP_20305).
Step 5: 4-Fumarylacetoacetate <=> Acetoacetate + Fumarate. Acetoacetate + Fumarate <=> 4-Fumarylacetoacetate + H2O (R01364, EC 3.7.1.2). Catalysed by fumarylacetoacetase: fahA (ACETMP_21230).

## Glycolysis, core module involving three-carbon compounds (module M00002, partly present)
Step 1: Glycerone phosphate <=> D-Glyceraldehyde 3-phosphate. D-Glyceraldehyde 3-phosphate <=> Glycerone phosphate (R01015, EC 5.3.1.1). Catalysed by triosephosphate isomerase (TIM): tpiA (ACETMP_07710).
Step 2: D-Glyceraldehyde 3-phosphate <=> 3-Phospho-D-glyceroyl phosphate. D-Glyceraldehyde 3-phosphate + Orthophosphate + NAD+ <=> 3-Phospho-D-glyceroyl phosphate + NADH + H+ (R01061, EC 1.2.1.12). Catalysed by glyceraldehyde 3-phosphate dehydrogenase (phosphorylating): gap (ACETMP_28410).
Step 3: 3-Phospho-D-glyceroyl phosphate <=> 3-Phospho-D-glycerate. ATP + 3-Phospho-D-glycerate <=> ADP + 3-Phospho-D-glyceroyl phosphate (R01512, EC 2.7.2.3). Catalysed by phosphoglycerate kinase: pgk (ACETMP_28405).
Step 4: 3-Phospho-D-glycerate <=> 2-Phospho-D-glycerate. Reaction R01518.
Step 5: 2-Phospho-D-glycerate <=> Phosphoenolpyruvate. Reaction R00658.
Step 6: Phosphoenolpyruvate <=> Pyruvate. ATP + Pyruvate <=> ADP + Phosphoenolpyruvate (R00200, EC 2.7.1.40). Catalysed by pyruvate kinase: pyk (ACETMP_28830).

## Heme biosynthesis, animals and fungi, glycine => heme (module M00868, partly present)
Step 1: Glycine <=> 5-Aminolevulinate. Succinyl-CoA + Glycine <=> 5-Aminolevulinate + CoA + CO2 (R00830, EC 2.3.1.37). Catalysed by 5-aminolevulinate synthase: hemA (ACETMP_19775).
Step 2: 5-Aminolevulinate <=> Porphobilinogen. 2 5-Aminolevulinate <=> Porphobilinogen + 2 H2O (R00036, EC 4.2.1.24). Catalysed by porphobilinogen synthase: hemB (ACETMP_08710).
Step 3: Porphobilinogen <=> Hydroxymethylbilane. 4 Porphobilinogen + H2O <=> Hydroxymethylbilane + 4 Ammonia (R00084, EC 2.5.1.61). Catalysed by hydroxymethylbilane synthase: hemC (ACETMP_15730).
Step 4: Hydroxymethylbilane <=> Uroporphyrinogen III. Reaction R03165.
Step 5: Uroporphyrinogen III <=> Coproporphyrinogen III. Reaction R03197.
Step 6: Coproporphyrinogen III <=> Protoporphyrinogen IX. Coproporphyrinogen III + Oxygen <=> Protoporphyrinogen IX + 2 CO2 + 2 H2O (R03220, EC 1.3.3.3). Catalysed by coproporphyrinogen III oxidase: hemF (ACETMP_15335).
Step 7: Protoporphyrinogen IX <=> Protoporphyrin. Reaction R03222.
Step 8: Protoporphyrin <=> Heme. Reaction R00310.

## Pyrimidine ribonucleotide biosynthesis, UMP => UDP/UTP,CDP/CTP (module M00052, partly present)
Step 1: UMP <=> UDP. ATP + UMP <=> ADP + UDP (R00158, EC 2.7.4.22). Catalysed by uridylate kinase: pyrH (ACETMP_07950).
Step 2: UDP <=> UTP. ATP + UDP <=> ADP + UTP (R00156, EC 2.7.4.6). Catalysed by nucleoside-diphosphate kinase: ndk.
Step 3: UTP <=> CTP. Reaction R00571 or R00573.
Step 4: CTP <=> CDP. ATP + CDP <=> ADP + CTP (R00570, EC 2.7.4.6). Catalysed by nucleoside-diphosphate kinase: ndk.

## Histidine degradation, histidine => N-formiminoglutamate => glutamate (module M00045, partly present)
Step 1: L-Histidine <=> Urocanate. L-Histidine <=> Urocanate + Ammonia (R01168, EC 4.3.1.3). Catalysed by histidine ammonia-lyase: hutH (ACETMP_32195).
Step 2: Urocanate <=> 4-Imidazolone-5-propanoate. 4-Imidazolone-5-propanoate <=> Urocanate + H2O (R02914, EC 4.2.1.49). Catalysed by urocanate hydratase: hutU (ACETMP_32200).
Step 3: 4-Imidazolone-5-propanoate <=> N-Formimino-L-glutamate. 4-Imidazolone-5-propanoate + H2O <=> N-Formimino-L-glutamate (R02288, EC 3.5.2.7). Catalysed by imidazolonepropionase: hutI (ACETMP_32190).
Step 4: N-Formimino-L-glutamate <=> N-Formyl-L-glutamate. Reaction R02286.
Step 5: N-Formyl-L-glutamate <=> L-Glutamate. Reaction R00525.

## Pentose phosphate pathway, oxidative phase, glucose-6P => ribulose-5P (module M00006, partly present)
Step 1: beta-D-Glucose 6-phosphate <=> D-Glucono-1,5-lactone 6-phosphate. Reaction R02736 or R10907.
Step 2: D-Glucono-1,5-lactone 6-phosphate <=> 6-Phospho-D-gluconate. D-Glucono-1,5-lactone 6-phosphate + H2O <=> 6-Phospho-D-gluconate (R02035, EC 3.1.1.31). Catalysed by 6-phosphogluconolactonase: pgl (ACETMP_30140).
Step 3: 6-Phospho-D-gluconate <=> D-Ribulose 5-phosphate. 6-Phospho-D-gluconate + NADP+ <=> D-Ribulose 5-phosphate + CO2 + NADPH + H+ (R01528, EC 1.1.1.44). Catalysed by 6-phosphogluconate dehydrogenase: gnd (ACETMP_30150). Alternatively: 6-Phospho-D-gluconate + NAD+ <=> D-Ribulose 5-phosphate + CO2 + NADH + H+ (R10221, EC 1.1.1.343). Catalysed by 6-phosphogluconate dehydrogenase: gnd.

## Trehalose biosynthesis, D-glucose-1P => trehalose (module M00565, partly present)
Step 1: D-Glucose 1-phosphate <=> ADP-glucose. ATP + D-Glucose 1-phosphate <=> Diphosphate + ADP-glucose (R00948, EC 2.7.7.27). Catalysed by glucose-1-phosphate adenylyltransferase: glgC (ACETMP_31475).
Step 2: ADP-glucose <=> Amylose. Reaction R02421.
Step 3: Amylose <=> Starch. Reaction R02110.
Step 4: Starch <=> Maltodextrin. Reaction R11261.
Step 5: Maltodextrin <=> 1-alpha-D-[(1->4)-alpha-D-Glucosyl](n-1)-alpha-D-glucopyranoside (R01824, EC 5.4.99.15). Catalysed by (1->4)-alpha-D-glucan 1-alpha-D-glucosylmutase: treY (ACETMP_30090).
Step 6: 1-alpha-D-[(1->4)-alpha-D-Glucosyl](n-1)-alpha-D-glucopyranoside <=> alpha,alpha-Trehalose. 1-alpha-D-[(1->4)-alpha-D-Glucosyl](n-1)-alpha-D-glucopyranoside + H2O <=> alpha,alpha-Trehalose + Maltodextrin (R11256, EC 3.2.1.141). Catalysed by maltooligosyltrehalose trehalohydrolase: treZ (ACETMP_04315), treZ (ACETMP_30095).

## Further reactions
Acetyl-[acyl-carrier protein] + Malonyl-[acyl-carrier protein] <=> Acetoacetyl-[acp]. Acetyl-[acyl-carrier protein] + Malonyl-[acyl-carrier protein] <=> Acetoacetyl-[acp] + CO2 + Acyl-carrier protein (R04355, EC 2.3.1.41). Catalysed by 3-oxoacyl-[acyl-carrier-protein] synthase I: fabB (ACETMP_24410).
(3R)-3-Hydroxybutanoyl-[acyl-carrier protein] <=> But-2-enoyl-[acyl-carrier protein]. (3R)-3-Hydroxybutanoyl-[acyl-carrier protein] <=> But-2-enoyl-[acyl-carrier protein] + H2O (R04428, EC 4.2.1.59). Catalysed by 3-hydroxyacyl-[acyl-carrier protein] dehydratase / trans-2-decenoyl-[acyl-carrier protein] isomerase: fabA (ACETMP_24405).
But-2-enoyl-[acyl-carrier protein] <=> Butyryl-[acp]. Butyryl-[acp] + NAD+ <=> But-2-enoyl-[acyl-carrier protein] + NADH + H+ (R04429, EC 1.3.1.9). Catalysed by enoyl-[acyl-carrier protein] reductase I: fabI (ACETMP_14500), fabI (ACETMP_24415).
But-2-enoyl-[acyl-carrier protein] <=> Butyryl-[acp]. Butyryl-[acp] + NADP+ <=> But-2-enoyl-[acyl-carrier protein] + NADPH + H+ (R04430, EC 1.3.1.10). Catalysed by enoyl-[acyl-carrier protein] reductase I: fabI.
Butyryl-[acp] + Malonyl-[acyl-carrier protein] <=> 3-Oxohexanoyl-[acp]. Butyryl-[acp] + Malonyl-[acyl-carrier protein] <=> 3-Oxohexanoyl-[acp] + CO2 + Acyl-carrier protein (R04952, EC 2.3.1.41). Catalysed by 3-oxoacyl-[acyl-carrier-protein] synthase I: fabB.
(3R)-3-Hydroxyhexanoyl-[acyl-carrier protein] <=> trans-Hex-2-enoyl-[acp]. (3R)-3-Hydroxyhexanoyl-[acyl-carrier protein] <=> trans-Hex-2-enoyl-[acp] + H2O (R04954, EC 4.2.1.59). Catalysed by 3-hydroxyacyl-[acyl-carrier protein] dehydratase / trans-2-decenoyl-[acyl-carrier protein] isomerase: fabA.
trans-Hex-2-enoyl-[acp] <=> Hexanoyl-[acp]. Hexanoyl-[acp] + NAD+ <=> trans-Hex-2-enoyl-[acp] + NADH + H+ (R04955, EC 1.3.1.9). Catalysed by enoyl-[acyl-carrier protein] reductase I: fabI.
trans-Hex-2-enoyl-[acp] <=> Hexanoyl-[acp]. Hexanoyl-[acp] + NADP+ <=> trans-Hex-2-enoyl-[acp] + NADPH + H+ (R04956, EC 1.3.1.10). Catalysed by enoyl-[acyl-carrier protein] reductase I: fabI.
Hexanoyl-[acp] + Malonyl-[acyl-carrier protein] <=> 3-Oxooctanoyl-[acp]. Hexanoyl-[acp] + Malonyl-[acyl-carrier protein] <=> 3-Oxooctanoyl-[acp] + CO2 + Acyl-carrier protein (R04957, EC 2.3.1.41). Catalysed by 3-oxoacyl-[acyl-carrier-protein] synthase I: fabB.
(3R)-3-Hydroxyoctanoyl-[acyl-carrier protein] <=> trans-Oct-2-enoyl-[acp]. (3R)-3-Hydroxyoctanoyl-[acyl-carrier protein] <=> trans-Oct-2-enoyl-[acp] + H2O (R04537, EC 4.2.1.59). Catalysed by 3-hydroxyacyl-[acyl-carrier protein] dehydratase / trans-2-decenoyl-[acyl-carrier protein] isomerase: fabA.
trans-Oct-2-enoyl-[acp] <=> Octanoyl-[acp]. Octanoyl-[acp] + NAD+ <=> trans-Oct-2-enoyl-[acp] + NADH + H+ (R04958, EC 1.3.1.9). Catalysed by enoyl-[acyl-carrier protein] reductase I: fabI.
trans-Oct-2-enoyl-[acp] <=> Octanoyl-[acp]. Octanoyl-[acp] + NADP+ <=> trans-Oct-2-enoyl-[acp] + NADPH + H+ (R04959, EC 1.3.1.10). Catalysed by enoyl-[acyl-carrier protein] reductase I: fabI.
Octanoyl-[acp] + Malonyl-[acyl-carrier protein] <=> 3-Oxodecanoyl-[acp]. Octanoyl-[acp] + Malonyl-[acyl-carrier protein] <=> 3-Oxodecanoyl-[acp] + CO2 + Acyl-carrier protein (R04960, EC 2.3.1.41). Catalysed by 3-oxoacyl-[acyl-carrier-protein] synthase I: fabB.
(3R)-3-Hydroxydecanoyl-[acyl-carrier protein] <=> trans-Dec-2-enoyl-[acp]. (3R)-3-Hydroxydecanoyl-[acyl-carrier protein] <=> trans-Dec-2-enoyl-[acp] + H2O (R04535, EC 4.2.1.59). Catalysed by 3-hydroxyacyl-[acyl-carrier protein] dehydratase / trans-2-decenoyl-[acyl-carrier protein] isomerase: fabA.
trans-Dec-2-enoyl-[acp] <=> Decanoyl-[acp]. Decanoyl-[acp] + NAD+ <=> trans-Dec-2-enoyl-[acp] + NADH + H+ (R04961, EC 1.3.1.9). Catalysed by enoyl-[acyl-carrier protein] reductase I: fabI.
trans-Dec-2-enoyl-[acp] <=> Decanoyl-[acp]. Decanoyl-[acp] + NADP+ <=> trans-Dec-2-enoyl-[acp] + NADPH + H+ (R04962, EC 1.3.1.10). Catalysed by enoyl-[acyl-carrier protein] reductase I: fabI.
Decanoyl-[acp] + Malonyl-[acyl-carrier protein] <=> 3-Oxododecanoyl-[acp]. Decanoyl-[acp] + Malonyl-[acyl-carrier protein] <=> 3-Oxododecanoyl-[acp] + CO2 + Acyl-carrier protein (R04963, EC 2.3.1.41). Catalysed by 3-oxoacyl-[acyl-carrier-protein] synthase I: fabB.
(3R)-3-Hydroxydodecanoyl-[acyl-carrier protein] <=> trans-Dodec-2-enoyl-[acp]. (3R)-3-Hydroxydodecanoyl-[acyl-carrier protein] <=> trans-Dodec-2-enoyl-[acp] + H2O (R04965, EC 4.2.1.59). Catalysed by 3-hydroxyacyl-[acyl-carrier protein] dehydratase / trans-2-decenoyl-[acyl-carrier protein] isomerase: fabA.
trans-Dodec-2-enoyl-[acp] <=> Dodecanoyl-[acyl-carrier protein]. Dodecanoyl-[acyl-carrier protein] + NAD+ <=> trans-Dodec-2-enoyl-[acp] + NADH + H+ (R04724, EC 1.3.1.9). Catalysed by enoyl-[acyl-carrier protein] reductase I: fabI.
trans-Dodec-2-enoyl-[acp] <=> Dodecanoyl-[acyl-carrier protein]. Dodecanoyl-[acyl-carrier protein] + NADP+ <=> trans-Dodec-2-enoyl-[acp] + NADPH + H+ (R04725, EC 1.3.1.10). Catalysed by enoyl-[acyl-carrier protein] reductase I: fabI.
Dodecanoyl-[acyl-carrier protein] + Malonyl-[acyl-carrier protein] <=> 3-Oxotetradecanoyl-[acp]. Dodecanoyl-[acyl-carrier protein] + Malonyl-[acyl-carrier protein] <=> 3-Oxotetradecanoyl-[acp] + CO2 + Acyl-carrier protein (R04726, EC 2.3.1.41). Catalysed by 3-oxoacyl-[acyl-carrier-protein] synthase I: fabB.
(3R)-3-Hydroxytetradecanoyl-[acyl-carrier protein] <=> trans-Tetradec-2-enoyl-[acp]. (3R)-3-Hydroxytetradecanoyl-[acyl-carrier protein] <=> trans-Tetradec-2-enoyl-[acp] + H2O (R04568, EC 4.2.1.59). Catalysed by 3-hydroxyacyl-[acyl-carrier protein] dehydratase / trans-2-decenoyl-[acyl-carrier protein] isomerase: fabA.
trans-Tetradec-2-enoyl-[acp] <=> Tetradecanoyl-[acp]. Tetradecanoyl-[acp] + NAD+ <=> trans-Tetradec-2-enoyl-[acp] + NADH + H+ (R04966, EC 1.3.1.9). Catalysed by enoyl-[acyl-carrier protein] reductase I: fabI.
trans-Tetradec-2-enoyl-[acp] <=> Tetradecanoyl-[acp]. Tetradecanoyl-[acp] + NADP+ <=> trans-Tetradec-2-enoyl-[acp] + NADPH + H+ (R04967, EC 1.3.1.10). Catalysed by enoyl-[acyl-carrier protein] reductase I: fabI.
Tetradecanoyl-[acp] + Malonyl-[acyl-carrier protein] <=> 3-Oxohexadecanoyl-[acp]. Tetradecanoyl-[acp] + Malonyl-[acyl-carrier protein] <=> 3-Oxohexadecanoyl-[acp] + CO2 + Acyl-carrier protein (R04968, EC 2.3.1.41). Catalysed by 3-oxoacyl-[acyl-carrier-protein] synthase I: fabB.
(3R)-3-Hydroxypalmitoyl-[acyl-carrier protein] <=> trans-Hexadec-2-enoyl-[acp]. (3R)-3-Hydroxypalmitoyl-[acyl-carrier protein] <=> trans-Hexadec-2-enoyl-[acp] + H2O (R04544, EC 4.2.1.59). Catalysed by 3-hydroxyacyl-[acyl-carrier protein] dehydratase / trans-2-decenoyl-[acyl-carrier protein] isomerase: fabA.
trans-Hexadec-2-enoyl-[acp] <=> Hexadecanoyl-[acp]. Hexadecanoyl-[acp] + NAD+ <=> trans-Hexadec-2-enoyl-[acp] + NADH + H+ (R04969, EC 1.3.1.9). Catalysed by enoyl-[acyl-carrier protein] reductase I: fabI.
trans-Hexadec-2-enoyl-[acp] <=> Hexadecanoyl-[acp]. Hexadecanoyl-[acp] + NADP+ <=> trans-Hexadec-2-enoyl-[acp] + NADPH + H+ (R04970, EC 1.3.1.10). Catalysed by enoyl-[acyl-carrier protein] reductase I: fabI.
3-Oxohexanoyl-CoA <=> Butanoyl-CoA + Acetyl-CoA. Acetyl-CoA + Butanoyl-CoA <=> CoA + 3-Oxohexanoyl-CoA (R01177, EC 2.3.1.9). Catalysed by acetyl-CoA C-acetyltransferase: ACETMP_10370.
Acetoacetyl-CoA <=> Acetyl-CoA. 2 Acetyl-CoA <=> CoA + Acetoacetyl-CoA (R00238, EC 2.3.1.9). Catalysed by acetyl-CoA C-acetyltransferase: ACETMP_10370.
Acetyl-CoA <=> Malonyl-CoA. ATP + Acetyl-CoA + HCO3- <=> ADP + Orthophosphate + Malonyl-CoA (R00742, EC 6.4.1.2). Catalysed by acetyl-CoA carboxylase, biotin carboxylase subunit: accC (ACETMP_05305); acetyl-CoA carboxylase carboxyl transferase subunit beta: accD (ACETMP_24290).
Fumarate <=> (S)-Malate. (S)-Malate <=> Fumarate + H2O (R01082, EC 4.2.1.2). Catalysed by fumarate hydratase, class II: fumC (ACETMP_31185).
3-Methylfumaryl-CoA <=> (3S)-Citramalyl-CoA. 3-Methylfumaryl-CoA + H2O <=> (3S)-Citramalyl-CoA (R09282, EC 4.2.1.153). Catalysed by 3-methylfumaryl-CoA hydratase: ACETMP_17110.
